Reactions with no subsystem in an organism or community that the file does not name (part 3 of 5)
Subsystem of model_updatedBiggDatabase (BioSystemsUM/bit-analysis), a genome-scale metabolic model of an organism or community that the file does not name. It holds 734 reactions and 268 genes.

281. lys L c+phosglcdihexdec c⇌h2o c+palmphgl c
   lys L c L-Lysine + phosglcdihexdec_c_Phosphatidylglycerol dihexadecanoyl <-> h2o c H2O H2O + palmphgl c Palmitoyllysylphophatidylglycerol  (cytosol)

282. mglucsyldpalmgl c+mglucsyldmygl c+dgludpalmgl c+dgludmygl c+phosglcdihexdec c+phosglcditetdec c+phosglcdioctdec c+palmphgl c+myrphgl c+strphglc c+palmcdlpn c+mycdlpn c+strcdlpn c→LIPID c
   phosglcditetdec_c_Phosphatidylglycerol ditetradecanoyl + myrphgl c Myristoyllysylphophatidylglycerol + mglucsyldpalmgl_c_Monoglucosyl-1,2 dipalmitoylglycerol + strcdlpn c Stearoylcardiolipin + palmphgl c Palmitoyllysylphophatidylglycerol + phosglcdioctdec_c_Phosphatidylglycerol dioctadecanoyl + mglucsyldmygl_c_Monoglucosyl-1,2 dimyristoylglycerol + strphglc c Stearoyllysylphophatidylglycerol + dgludpalmgl_c_Diglucosyl-1,2 dipalmitoylglycerol + dgludmygl_c_Diglucosyl-1,2 dimyristoylglycerol + phosglcdihexdec_c_Phosphatidylglycerol dihexadecanoyl + palmcdlpn_c_Palmitoylcardiolipin + mycdlpn_c_Myristoylcardiolipin -> LIPID c Lipid  (cytosol)

283. lys L c+phosglcdioctdec c⇌h2o c+strphglc c
   phosglcdioctdec_c_Phosphatidylglycerol dioctadecanoyl + lys L c L-Lysine <-> strphglc c Stearoyllysylphophatidylglycerol + h2o c H2O H2O  (cytosol)

284. atp c+lys L c+trnalys c→amp c+lystrna c+ppi c, EC 6.1.1.6
   trnalys c TRNA(Lys) + lys L c L-Lysine + atp c ATP C10H12N5O13P3 -> amp c AMP C10H12N5O7P + ppi c Diphosphate + lystrna c L-Lysine-tRNA (Lys)  (cytosol)
   Genes: WP_014621515

285. lys L c+phosglcditetdec c⇌h2o c+myrphgl c
   phosglcditetdec_c_Phosphatidylglycerol ditetradecanoyl + lys L c L-Lysine <-> myrphgl c Myristoyllysylphophatidylglycerol + h2o c H2O H2O  (cytosol)

286. atp c+r5p c⇌amp c+h c+prpp c, EC 2.7.6.1
   r5p c Alpha-D-Ribose 5-phosphate + atp c ATP C10H12N5O13P3 <-> amp c AMP C10H12N5O7P + h c H+ + prpp c 5-Phospho-alpha-D-ribose 1-diphosphate  (cytosol)
   Genes: WP_106693466 or WP_011680761

287. akg c+gln L c+h c+nadph c→2.0glu L c+nadp c, EC 1.4.1.13
   akg c 2-Oxoglutarate + h c H+ + nadph c Nicotinamide adenine dinucleotide phosphate - reduced + gln L c L-Glutamine -> 2 glu L c L-Glutamate + nadp c Nicotinamide adenine dinucleotide phosphate  (cytosol)
   Genes: WP_166486011 or WP_014621339 or WP_080998444 or WP_002947786 or WP_002952134

288. glu D c⇌glu L c, EC 5.1.1.3
   glu D c D-Glutamate <-> glu L c L-Glutamate  (cytosol)
   Genes: WP_014622006

289. akg c+leu L c⇌4mop c+glu L c, EC 2.6.1.6, 2.6.1.42, 2.6.1.67
   akg c 2-Oxoglutarate + leu L c L-Leucine <-> glu L c L-Glutamate + 4mop c 4-Methyl-2-oxopentanoate  (cytosol)
   Genes: WP_011680830

290. glu L c+sl26da c→akg c+sl2a6o c
   glu L c L-Glutamate + sl26da c N-Succinyl-LL-2,6-diaminoheptanedioate -> akg c 2-Oxoglutarate + sl2a6o c N-Succinyl-2-L-amino-6-oxoheptanedioate  (cytosol)

291. akg c+pyam5p c→glu D c+pydx5p c
   akg c 2-Oxoglutarate + pyam5p c Pyridoxamine 5'-phosphate -> pydx5p c Pyridoxal 5'-phosphate + glu D c D-Glutamate  (cytosol)

292. atp c+glu D c+uama c→adp c+h c+pi c+uamag c, EC 6.3.2.9
   uama c UDP-N-acetylmuramoyl-L-alanine + glu D c D-Glutamate + atp c ATP C10H12N5O13P3 -> pi c Phosphate + adp c ADP C10H12N5O10P2 + h c H+ + uamag c UDP-N-acetylmuramoyl-L-alanyl-D-glutamate  (cytosol)
   Genes: WP_002953386

293. dgdp c+h c+pep c→dgtp c+pyr c, EC 2.7.1.40
   h c H+ + dgdp c DGDP C10H12N5O10P2 + pep c Phosphoenolpyruvate -> dgtp c DGTP C10H12N5O13P3 + pyr c Pyruvate  (cytosol)
   Genes: WP_014621681

294. atp c+dgdp c⇌adp c+dgtp c, EC 2.7.4.6
   dgdp c DGDP C10H12N5O10P2 + atp c ATP C10H12N5O13P3 <-> adp c ADP C10H12N5O10P2 + dgtp c DGTP C10H12N5O13P3  (cytosol)
   Genes: WP_014621351

295. atp c+datp c+dctp c+dgtp c+dttp c+h2o c→adp c+pi c+ppi c+DNA c
   datp c DATP C10H12N5O12P3 + dctp c DCTP C9H12N3O13P3 + dgtp c DGTP C10H12N5O13P3 + dttp c DTTP C10H13N2O14P3 + atp c ATP C10H12N5O13P3 + h2o c H2O H2O -> pi c Phosphate + adp c ADP C10H12N5O10P2 + ppi c Diphosphate + DNA_c_Deoxyribonucleic acid  (cytosol)

296. adn c+pi c⇌ade c+r1p c, EC 2.4.2.1
   pi c Phosphate + adn c Adenosine <-> ade c Adenine + r1p c Alpha-D-Ribose 1-phosphate  (cytosol)
   Genes: WP_002887058 or WP_002953535

297. ade c+prpp c→amp c+ppi c, EC 2.4.2.7, 2.4.2.8
   ade c Adenine + prpp c 5-Phospho-alpha-D-ribose 1-diphosphate -> amp c AMP C10H12N5O7P + ppi c Diphosphate  (cytosol)
   Genes: WP_002948953 or WP_002953530

298. ade c+h c+h2o c→hxan c+nh4 c, EC 3.5.4.2
   ade c Adenine + h c H+ + h2o c H2O H2O -> nh4 c Ammonium + hxan c Hypoxanthine  (cytosol)

299. asp L c+atp c+nh4 c→amp c+asn L c+h c+ppi c, EC 6.3.5.4, 6.3.1.1
   asp L c L-Aspartate + atp c ATP C10H12N5O13P3 + nh4 c Ammonium -> amp c AMP C10H12N5O7P + h c H+ + asn L c L-Asparagine + ppi c Diphosphate  (cytosol)
   Genes: WP_014621430 or WP_014621783

300. asn L c+atp c+trnaasn c→amp c+asntrna c+ppi c, EC 6.1.1.22
   trnaasn c TRNA Asn C10H17O10PR2 + asn L c L-Asparagine + atp c ATP C10H12N5O13P3 -> amp c AMP C10H12N5O7P + asntrna c L-Asparaginyl-tRNA(Asn) + ppi c Diphosphate  (cytosol)
   Genes: WP_014621515 or WP_014621319

301. asn L c+h2o c→asp L c+nh4 c, EC 3.5.1.38, 3.5.1.1, 3.5.5.4
   asn L c L-Asparagine + h2o c H2O H2O -> asp L c L-Aspartate + nh4 c Ammonium  (cytosol)
   Genes: WP_014621783

302. asp L c+atp c+trnaasp c→amp c+asptrna c+ppi c, EC 6.1.1.12, 6.1.1.23
   trnaasp c TRNA(Asp) + asp L c L-Aspartate + atp c ATP C10H12N5O13P3 -> amp c AMP C10H12N5O7P + asptrna c L-Aspartyl-tRNA(Asp) + ppi c Diphosphate  (cytosol)
   Genes: WP_014607922 or WP_014621515 or WP_014621319

303. asp L c+cmylphosph c→h c+pi c+ncmylasp c
   cmylphosph c Carbamoyl phosphate + asp L c L-Aspartate -> pi c Phosphate + h c H+ + ncmylasp c N-carbamoyl-L-aspartate  (cytosol)
   Genes: WP_014608313 or WP_014621845

304. h c+nadph c+thexdecenoylacp c→nadp c+palmacp c
   thexdecenoylacp_c_Trans hexadecenoyl-[acp] + h c H+ + nadph c Nicotinamide adenine dinucleotide phosphate - reduced -> palmacp c Palmitoyl-[acp] + nadp c Nicotinamide adenine dinucleotide phosphate  (cytosol)

305. nadp c+ribl5p c→3.0h c+nadph c+ru5p D c
   nadp c Nicotinamide adenine dinucleotide phosphate + ribl5p c D-ribitol 5-phosphate -> 3 h c H+ + nadph c Nicotinamide adenine dinucleotide phosphate - reduced + ru5p D c D-Ribulose 5-phosphate  (cytosol)

306. h c+nadh c+o3xododecacp c→nad c+d3odecacp c
   o3xododecacp c 3-oxo-dodecanoyl-[acp] + h c H+ + nadh c Nicotinamide adenine dinucleotide - reduced -> nad c Nicotinamide adenine dinucleotide + d3odecacp c (3R)-3-hydroxydodecanoyl-[acp]  (cytosol)

307. icit c+nad c→akg c+co2 c+nadh c, EC 1.1.1.41, 1.1.1.286
   icit c Isocitrate + nad c Nicotinamide adenine dinucleotide -> akg c 2-Oxoglutarate + nadh c Nicotinamide adenine dinucleotide - reduced + co2 c CO2 CO2  (cytosol)
   Genes: WP_014622016 or WP_002947785

308. 4abut c+akg c→glu L c+sucsal c, EC 2.6.1.19
   4abut c 4-Aminobutanoate + akg c 2-Oxoglutarate -> sucsal c Succinic semialdehyde + glu L c L-Glutamate  (cytosol)
   Genes: WP_014621363

309. acorn c+akg c⇌acg5sa c+glu L c, EC 2.6.1.11
   akg c 2-Oxoglutarate + acorn c N2-Acetyl-L-ornithine <-> glu L c L-Glutamate + acg5sa c N-Acetyl-L-glutamate 5-semialdehyde  (cytosol)
   Genes: WP_014621363

310. akg c+ala L c⇌glu L c+pyr c, EC 2.6.1.2
   akg c 2-Oxoglutarate + ala L c L-Alanine <-> glu L c L-Glutamate + pyr c Pyruvate  (cytosol)

311. akg c+sl26da c⇌glu L c+sl2a6o c, EC 2.6.1.17
   akg c 2-Oxoglutarate + sl26da c N-Succinyl-LL-2,6-diaminoheptanedioate <-> glu L c L-Glutamate + sl2a6o c N-Succinyl-2-L-amino-6-oxoheptanedioate  (cytosol)
   Genes: WP_166486011 or WP_014621339

312. 3mop c+glu L c⇌akg c+ile L c
   glu L c L-Glutamate + 3mop c (S)-3-Methyl-2-oxopentanoate <-> akg c 2-Oxoglutarate + ile L c L-Isoleucine  (cytosol)

313. akg c+ptrc c→4abutn c+glu L c, EC 2.6.1.29, 2.6.1.82
   akg c 2-Oxoglutarate + ptrc c Putrescine -> glu L c L-Glutamate + 4abutn c 4-Aminobutanal  (cytosol)

314. 4abutn c+h2o c+nad c→4abut c+2.0h c+nadh c, EC 1.2.1.3, 1.2.1.19
   nad c Nicotinamide adenine dinucleotide + 4abutn c 4-Aminobutanal + h2o c H2O H2O -> 4abut c 4-Aminobutanoate + 2 h c H+ + nadh c Nicotinamide adenine dinucleotide - reduced  (cytosol)
   Genes: WP_014622019

315. actACP c+20.0h c+6.0malACP c+14.0nadph c→6.0ACP c+6.0co2 c+7.0h2o c+14.0nadp c+palmACP c
   actACP c Acetoacetyl-ACP + 20 h c H+ + 14 nadph c Nicotinamide adenine dinucleotide phosphate - reduced + 6 malACP c Malonyl-[acyl-carrier protein] -> 6 co2 c CO2 CO2 + 6 ACP c Acyl carrier protein + 14 nadp c Nicotinamide adenine dinucleotide phosphate + palmACP c Palmitoyl-ACP (n-C16:0ACP) + 7 h2o c H2O H2O  (cytosol)

316. dhor S c+h2o c⇌h c+ncmylasp c
   dhor S c (S)-Dihydroorotate + h2o c H2O H2O <-> h c H+ + ncmylasp c N-carbamoyl-L-aspartate  (cytosol)
   Genes: WP_011681559

317. dhna c+h c+octdp c→2dmmql8 c+co2 c+ppi c, EC 2.5.1.74
   h c H+ + dhna c 1,4-Dihydroxy-2-naphthoate + octdp c All-trans-Octaprenyl diphosphate -> co2 c CO2 CO2 + 2dmmql8 c 2-Demethylmenaquinol 8 + ppi c Diphosphate  (cytosol)

318. 2dmmql8 c+amet c→ahcys c+3.0h c+mqn8 c
   2dmmql8 c 2-Demethylmenaquinol 8 + amet c S-Adenosyl-L-methionine -> ahcys c S-Adenosyl-L-homocysteine + 3 h c H+ + mqn8 c Menaquinone 8  (cytosol)

319. ahcys c+h2o c→ade c+rhcys c, EC 3.2.2.9
   ahcys c S-Adenosyl-L-homocysteine + h2o c H2O H2O -> ade c Adenine + rhcys c S-Ribosyl-L-homocysteine  (cytosol)
   Genes: WP_014621699

320. rhcys c→dhptd c+hcys L c, EC 4.4.1.21
   rhcys c S-Ribosyl-L-homocysteine -> hcys L c L-Homocysteine + dhptd c 4,5-dihydroxy-2,3-pentanedione  (cytosol)
   Genes: WP_014621814

321. dhptd c→h2o c+hmfurn c
   dhptd c 4,5-dihydroxy-2,3-pentanedione -> hmfurn c 4-hydroxy-5-methyl-3(2H)-furanone + h2o c H2O H2O  (cytosol)

322. ahcys c+h2o c⇌adn c+hcys L c, EC 3.3.1.1
   ahcys c S-Adenosyl-L-homocysteine + h2o c H2O H2O <-> hcys L c L-Homocysteine + adn c Adenosine  (cytosol)
   Genes: WP_014621699

323. adn c+h2o c→ade c+rib D c, EC 3.2.2.1, 3.2.2.7, 3.2.2.8
   adn c Adenosine + h2o c H2O H2O -> ade c Adenine + rib D c D-Ribose  (cytosol)

324. h c+malacp c+octacp c→co2 c+hacp c+o3xodecacp c
   h c H+ + octacp c Octanoyl acyl carrier protein + malacp_c_Malonyl acyl carrier protein -> o3xodecacp c 3-oxo-decanoyl-[acp] + co2 c CO2 CO2 + hacp c Holo[acp]  (cytosol)
   Genes: WP_011681314 and WP_011226161

325. h c+nadph c+o3xodecacp c→nadp c+h3decacp c
   o3xodecacp c 3-oxo-decanoyl-[acp] + h c H+ + nadph c Nicotinamide adenine dinucleotide phosphate - reduced -> h3decacp c (3R)-3-hydroxydecanoyl-[acp] + nadp c Nicotinamide adenine dinucleotide phosphate  (cytosol)
   Genes: WP_011227008 or WP_014621930

326. lac L c+nad c⇌h c+nadh c+pyr c, EC 1.1.1.27
   nad c Nicotinamide adenine dinucleotide + lac L c L-Lactate <-> h c H+ + nadh c Nicotinamide adenine dinucleotide - reduced + pyr c Pyruvate  (cytosol)
   Genes: WP_155105326 or WP_014621062

327. h c+idp c+pep c→itp c+pyr c, EC 2.7.1.40
   h c H+ + idp c IDP C10H11N4O11P2 + pep c Phosphoenolpyruvate -> pyr c Pyruvate + itp c ITP C10H11N4O14P3  (cytosol)
   Genes: WP_014621681

328. itp c+tag6p D c→h c+idp c+tagdp D c
   tag6p D c D-Tagatose 6-phosphate + itp c ITP C10H11N4O14P3 -> h c H+ + idp c IDP C10H11N4O11P2 + tagdp D c D-Tagatose 1,6-biphosphate  (cytosol)
   Genes: WP_014621038

329. dhap c+3.0h c+nadph c→nadp c+sng3p c
   3 h c H+ + nadph c Nicotinamide adenine dinucleotide phosphate - reduced + dhap c Dihydroxyacetone phosphate -> nadp c Nicotinamide adenine dinucleotide phosphate + sng3p c Sn-glycerol-3-phosphate  (cytosol)
   Genes: WP_002951091

330. sng3p c+myrstcoa c→coa c+tet1decg3p c
   myrstcoa c Myristoyl-CoA + sng3p c Sn-glycerol-3-phosphate -> tet1decg3p_c_1-tetradecanoyl-sn-glycerol 3-phosphate + coa c Coenzyme A  (cytosol)
   Genes: WP_014621572

331. atp c+coa c+pime c→amp c+ppi c+pmcoa c, EC 6.2.1.14
   pime c Pimelate + atp c ATP C10H12N5O13P3 + coa c Coenzyme A -> amp c AMP C10H12N5O7P + pmcoa c Pimeloyl-CoA + ppi c Diphosphate  (cytosol)

332. coa c+aacp c→pap c+hacp c
   aacp c Apo[acp] + coa c Coenzyme A -> pap c Adenosine 3',5'-bisphosphate + hacp c Holo[acp]  (cytosol)
   Genes: WP_041829085

333. h2o c+pap c→amp c+pi c, EC 3.1.3.97, 3.1.3.7
   pap c Adenosine 3',5'-bisphosphate + h2o c H2O H2O -> amp c AMP C10H12N5O7P + pi c Phosphate  (cytosol)

334. atp c+gly c+pram c⇌adp c+gar c+h c+pi c, EC 6.3.4.13
   gly c Glycine + pram c 5-Phospho-beta-D-ribosylamine + atp c ATP C10H12N5O13P3 <-> pi c Phosphate + adp c ADP C10H12N5O10P2 + h c H+ + gar c N1-(5-Phospho-D-ribosyl)glycinamide  (cytosol)
   Genes: WP_046206516

335. atp c+for c+gar c→adp c+fgam c+h c+pi c
   for c Formate + gar c N1-(5-Phospho-D-ribosyl)glycinamide + atp c ATP C10H12N5O13P3 -> pi c Phosphate + adp c ADP C10H12N5O10P2 + h c H+ + fgam c N2-Formyl-N1-(5-phospho-D-ribosyl)glycinamide  (cytosol)
   Genes: WP_011226921

336. h c+h2o c+a2m2prpnte c→nh4 c+pyr c
   h c H+ + a2m2prpnte c 2-aminoprop-2-enoate + h2o c H2O H2O -> pyr c Pyruvate + nh4 c Ammonium  (cytosol)

337. atp c+dnad c+nh4 c→amp c+h c+nad c+ppi c, EC 6.3.5.1, 6.3.1.5
   dnad c Deamino-NAD+ + atp c ATP C10H12N5O13P3 + nh4 c Ammonium -> amp c AMP C10H12N5O7P + h c H+ + nad c Nicotinamide adenine dinucleotide + ppi c Diphosphate  (cytosol)
   Genes: WP_002946881

338. h c+pep c+udp c→pyr c+utp c, EC 2.7.1.40
   h c H+ + pep c Phosphoenolpyruvate + udp c UDP C9H11N2O12P2 -> utp c UTP C9H11N2O15P3 + pyr c Pyruvate  (cytosol)
   Genes: WP_014621681

339. cys L c+g3p c+gly c+pyr c→4mhetz c+ala L c+co2 c+h2o c+pi c
   gly c Glycine + g3p c Glyceraldehyde 3-phosphate + pyr c Pyruvate + cys L c L-Cysteine -> pi c Phosphate + co2 c CO2 CO2 + ala L c L-Alanine + 4mhetz c 4-Methyl-5-(2-hydroxyethyl)-thiazole + h2o c H2O H2O  (cytosol)

340. ala L c+atp c+trnaala c→alatrna c+amp c+ppi c, EC 6.1.1.7
   trnaala c TRNA(Ala) + ala L c L-Alanine + atp c ATP C10H12N5O13P3 -> amp c AMP C10H12N5O7P + alatrna c L-Alanyl-tRNA(Ala) + ppi c Diphosphate  (cytosol)
   Genes: WP_011680934

341. ala L c⇌ala D c, EC 5.1.1.1
   ala L c L-Alanine <-> ala D c D-Alanine  (cytosol)
   Genes: WP_011225326 or WP_100273195

342. ala D c+gpgl c+phosglcdioctdec c→lpteichoic c
   phosglcdioctdec_c_Phosphatidylglycerol dioctadecanoyl + gpgl c Glycerophosphoglycoglycerolipid + ala D c D-Alanine -> lpteichoic c Lipoteichoic acid  (cytosol)

343. ala D c+pydx5p c→pyam5p c+pyr c
   pydx5p c Pyridoxal 5'-phosphate + ala D c D-Alanine -> pyam5p c Pyridoxamine 5'-phosphate + pyr c Pyruvate  (cytosol)

344. acnam c⇌acmana c+pyr c, EC 4.1.3.3
   acnam c N-Acetylneuraminate <-> acmana c N-Acetyl-D-mannosamine + pyr c Pyruvate  (cytosol)
   Genes: WP_011681525

345. coa c+pyr c→accoa c+for c, EC 2.3.1.54
   pyr c Pyruvate + coa c Coenzyme A -> accoa c Acetyl-CoA + for c Formate  (cytosol)
   Genes: WP_011681179

346. accoa c+glx c+h2o c→coa c+h c+mal L c, EC 2.3.3.9
   accoa c Acetyl-CoA + glx c Glyoxylate + h2o c H2O H2O -> h c H+ + mal L c L-Malate + coa c Coenzyme A  (cytosol)

347. coa c+h2o c→2.0h c+pan4p c+pap c
   h2o c H2O H2O + coa c Coenzyme A -> pan4p c Pantetheine 4'-phosphate + 2 h c H+ + pap c Adenosine 3',5'-bisphosphate  (cytosol)
   Genes: WP_041829085

348. gln L c+h c+2kmb c→glu L c+met L c
   h c H+ + 2kmb c 2-keto-4-methylthiobutyrate + gln L c L-Glutamine -> glu L c L-Glutamate + met L c L-Methionine  (cytosol)

349. glu L c+imacp c→akg c+hisp c, EC 2.6.1.9
   glu L c L-Glutamate + imacp c 3-(Imidazol-4-yl)-2-oxopropyl phosphate -> akg c 2-Oxoglutarate + hisp c L-Histidinol phosphate  (cytosol)
   Genes: WP_011681498

350. akg c+h c+thmpp c→co2 c+ssaltpp c, EC 4.1.1.71
   akg c 2-Oxoglutarate + h c H+ + thmpp c Thiamine diphosphate -> ssaltpp c Succinate semialdehyde-thiamin diphosphate anion + co2 c CO2 CO2  (cytosol)

351. ichor c+ssaltpp c→2shchc c+pyr c+thmpp c
   ichor c Isochorismate + ssaltpp c Succinate semialdehyde-thiamin diphosphate anion -> 2shchc c 2-Succinyl-6-hydroxy-2,4-cyclohexadiene-1-carboxylate + pyr c Pyruvate + thmpp c Thiamine diphosphate  (cytosol)

352. pydam c+pyr c→ala L c+pydx c
   pydam c Pyridoxamine + pyr c Pyruvate -> pydx c Pyridoxal + ala L c L-Alanine  (cytosol)

353. ala L c+atp c+uamr c→adp c+h c+pi c+uama c, EC 6.3.2.8
   uamr c UDP-N-acetylmuramate + ala L c L-Alanine + atp c ATP C10H12N5O13P3 -> pi c Phosphate + adp c ADP C10H12N5O10P2 + h c H+ + uama c UDP-N-acetylmuramoyl-L-alanine  (cytosol)
   Genes: WP_014608685

354. alac S c+h c→co2 c+actn R c, EC 4.1.1.5
   h c H+ + alac S c (S)-2-Acetolactate -> actn R c R Acetoin C4H8O2 + co2 c CO2 CO2  (cytosol)

355. h c+thrp c→co2 c+applp c, EC 4.1.1.81
   h c H+ + thrp c L-Threonine O-3-phosphate -> applp c D-1-Aminopropan-2-ol O-phosphate + co2 c CO2 CO2  (cytosol)
   Genes: WP_011681498

356. nad c+d3eccoa c⇌9.0h c+nadh c+oxo3deccoa c
   nad c Nicotinamide adenine dinucleotide + d3eccoa c (S)-Hydroxydecanoyl-CoA <-> 9 h c H+ + nadh c Nicotinamide adenine dinucleotide - reduced + oxo3deccoa c 3-oxo-dodecanoyl-coa  (cytosol)

357. 2.0h c+h2o c+3uib c→co2 c+nh4 c+3aib D c
   2 h c H+ + 3uib c 3-Ureidoisobutyrate + h2o c H2O H2O -> 3aib D c D-3-Amino-isobutanoate + co2 c CO2 CO2 + nh4 c Ammonium  (cytosol)
   Genes: WP_011226459

358. asp L c+atp c+gln L c+nh4 c→amp c+asn L c+glu L c+ppi c
   asp L c L-Aspartate + atp c ATP C10H12N5O13P3 + nh4 c Ammonium + gln L c L-Glutamine -> amp c AMP C10H12N5O7P + glu L c L-Glutamate + asn L c L-Asparagine + ppi c Diphosphate  (cytosol)
   Genes: WP_014621430

359. akg c+ile L c⇌3mop c+glu L c, EC 2.6.1.42
   akg c 2-Oxoglutarate + ile L c L-Isoleucine <-> glu L c L-Glutamate + 3mop c (S)-3-Methyl-2-oxopentanoate  (cytosol)
   Genes: WP_011680830

360. atp c+gln L c+h2o c+hco3 c⇌adp c+glu L c+h c+pi c+cmylphosph c
   atp c ATP C10H12N5O13P3 + h2o c H2O H2O + hco3 c Bicarbonate + gln L c L-Glutamine <-> pi c Phosphate + adp c ADP C10H12N5O10P2 + h c H+ + glu L c L-Glutamate + cmylphosph c Carbamoyl phosphate  (cytosol)
   Genes: WP_014621520

361. glu L c+h c+pphn c→akg c+Largn c
   h c H+ + pphn c Prephenate + glu L c L-Glutamate -> akg c 2-Oxoglutarate + Largn c L-Arogenate  (cytosol)

362. akg c+coa c+nad c→co2 c+nadh c+succoa c, EC 2.3.1.61, 1.2.4.2, 1.2.1.52, 1.8.1.4
   akg c 2-Oxoglutarate + nad c Nicotinamide adenine dinucleotide + coa c Coenzyme A -> nadh c Nicotinamide adenine dinucleotide - reduced + co2 c CO2 CO2 + succoa c Succinyl-CoA  (cytosol)
   Genes: WP_011681339 and WP_014621055 and WP_011680907

363. g3p c+nad c+pi c⇌13dpg c+h c+nadh c, EC 1.2.1.59, 1.2.1.12
   pi c Phosphate + g3p c Glyceraldehyde 3-phosphate + nad c Nicotinamide adenine dinucleotide <-> 13dpg c 3-Phospho-D-glyceroyl phosphate + h c H+ + nadh c Nicotinamide adenine dinucleotide - reduced  (cytosol)
   Genes: WP_002950398

364. ctp c+h c+sng3p c→ppi c+cdpg c
   h c H+ + ctp c CTP C9H12N3O14P3 + sng3p c Sn-glycerol-3-phosphate -> ppi c Diphosphate + cdpg c Cyclic 2,3-bisphospho-D-glycerate  (cytosol)

365. actACP c+22.0h c+7.0malACP c+15.0nadph c→7.0ACP c+7.0co2 c+8.0h2o c+15.0nadp c+octeACP c
   actACP c Acetoacetyl-ACP + 22 h c H+ + 15 nadph c Nicotinamide adenine dinucleotide phosphate - reduced + 7 malACP c Malonyl-[acyl-carrier protein] -> 7 co2 c CO2 CO2 + 7 ACP c Acyl carrier protein + 15 nadp c Nicotinamide adenine dinucleotide phosphate + octeACP c Cis-octadec-11-enoyl-[acyl-carrier protein] (n-C18:1) + 8 h2o c H2O H2O  (cytosol)

366. amet c+octeACP c→ahcys c+h c+c190cACP c
   octeACP c Cis-octadec-11-enoyl-[acyl-carrier protein] (n-C18:1) + amet c S-Adenosyl-L-methionine -> ahcys c S-Adenosyl-L-homocysteine + h c H+ + c190cACP c 19 carbon cyclopropane-ACP  (cytosol)
   Genes: WP_011681130

367. csn c+h c+h2o c→nh4 c+ura c, EC 3.5.4.1
   h c H+ + csn c Cytosine + h2o c H2O H2O -> ura c Uracil + nh4 c Ammonium  (cytosol)
   Genes: WP_014608700

368. prpp c+ura c→ppi c+ump c, EC 2.4.2.9
   ura c Uracil + prpp c 5-Phospho-alpha-D-ribose 1-diphosphate -> ppi c Diphosphate + ump c UMP C9H11N2O9P  (cytosol)
   Genes: WP_011681527 or WP_014621729

369. atp c+ump c⇌adp c+udp c, EC 2.7.4.22, 2.7.4.14, 2.7.4.4
   atp c ATP C10H12N5O13P3 + ump c UMP C9H11N2O9P <-> adp c ADP C10H12N5O10P2 + udp c UDP C9H11N2O12P2  (cytosol)
   Genes: WP_100262398

370. atp c+udp c⇌adp c+utp c, EC 2.7.4.6
   udp c UDP C9H11N2O12P2 + atp c ATP C10H12N5O13P3 <-> utp c UTP C9H11N2O15P3 + adp c ADP C10H12N5O10P2  (cytosol)
   Genes: WP_014621351

371. fmnh2 c+utp c→dutp c+fmn c+h2o c
   utp c UTP C9H11N2O15P3 + fmnh2 c Reduced FMN -> fmn c FMN C17H19N4O9P + dutp c DUTP C9H11N2O14P3 + h2o c H2O H2O  (cytosol)
   Genes: WP_002951382

372. h2o c+utp c→h c+pi c+udp c, EC 3.6.1.15, 3.6.1.5, 3.1.3.2, 3.6.1.39
   utp c UTP C9H11N2O15P3 + h2o c H2O H2O -> pi c Phosphate + h c H+ + udp c UDP C9H11N2O12P2  (cytosol)

373. nad c+3hmbcoa c⇌h c+nadh c+2maacoa c, EC 1.1.1.35, 1.1.1.178
   3hmbcoa c (S)-3-Hydroxy-2-methylbutyryl-CoA + nad c Nicotinamide adenine dinucleotide <-> h c H+ + nadh c Nicotinamide adenine dinucleotide - reduced + 2maacoa c 2-Methyl-3-acetoacetyl-CoA  (cytosol)
   Genes: WP_011227008 or WP_014621930

374. adp c+atp c+4.0h c→ppi c+p1p3b5adtp c
   adp c ADP C10H12N5O10P2 + 4 h c H+ + atp c ATP C10H12N5O13P3 -> p1p3b5adtp c P1,P3-Bis(5-adenosyl) triphosphate + ppi c Diphosphate  (cytosol)
   Genes: WP_014621515

375. h2o c+p1p3b5adtp c→adp c+amp c+5.0h c
   p1p3b5adtp c P1,P3-Bis(5-adenosyl) triphosphate + h2o c H2O H2O -> amp c AMP C10H12N5O7P + adp c ADP C10H12N5O10P2 + 5 h c H+  (cytosol)

376. h c+so3 c→h2o c+h2s c
   h c H+ + so3 c Sulfite -> h2s c Hydrogen sulfide + h2o c H2O H2O  (cytosol)

377. h2s c+suchms c→h c+hcys L c+succ c, EC 2.5.1.48
   suchms c O-Succinyl-L-homoserine + h2s c Hydrogen sulfide -> h c H+ + hcys L c L-Homocysteine + succ c Succinate  (cytosol)
   Genes: WP_014621162 or WP_014622059 or WP_014622034

378. dad 2 c+h c+h2o c→din c+nh4 c, EC 3.5.4.4
   h c H+ + dad 2 c Deoxyadenosine + h2o c H2O H2O -> din c Deoxyinosine + nh4 c Ammonium  (cytosol)
   Genes: WP_014608700 or WP_014622041

379. h c+hco3 c⇌h2co3 c
   h c H+ + hco3 c Bicarbonate <-> h2co3 c Carbonic acid  (cytosol)

380. co2 c+h2o c⇌h2co3 c
   co2 c CO2 CO2 + h2o c H2O H2O <-> h2co3 c Carbonic acid  (cytosol)

381. altrn c+nad c⇌h c+nadh c+tagur c, EC 1.1.1.58
   altrn c D-Altronate + nad c Nicotinamide adenine dinucleotide <-> h c H+ + nadh c Nicotinamide adenine dinucleotide - reduced + tagur c D-Tagaturonate  (cytosol)

382. h c+orot5p c→co2 c+ump c, EC 4.1.1.23
   h c H+ + orot5p c Orotidine 5'-phosphate -> co2 c CO2 CO2 + ump c UMP C9H11N2O9P  (cytosol)
   Genes: WP_014607905

383. h c+nadph c+o3xopalmacp c→nadp c+p3almacp c
   h c H+ + nadph c Nicotinamide adenine dinucleotide phosphate - reduced + o3xopalmacp c 3-oxo-palmitoyl-[acp] -> p3almacp c (3R)-3hydroxypalmitoyl-[acp] + nadp c Nicotinamide adenine dinucleotide phosphate  (cytosol)
   Genes: WP_011227008 or WP_014621930

384. p3almacp c⇌h2o c+thexdecenoylacp c
   p3almacp c (3R)-3hydroxypalmitoyl-[acp] <-> thexdecenoylacp_c_Trans hexadecenoyl-[acp] + h2o c H2O H2O  (cytosol)

385. 3.0h c+pep c⇌p3pyr c
   3 h c H+ + pep c Phosphoenolpyruvate <-> p3pyr c 3-Phosphonopyruvate  (cytosol)

386. 2.0h c+ptcys c⇌co2 c+ptth c
   2 h c H+ + ptcys c N-Pantothenoylcysteine <-> ptth c Pantetheine + co2 c CO2 CO2  (cytosol)

387. 23ddhb c+nad c⇌23dhb c+h c+nadh c, EC 1.3.1.28
   nad c Nicotinamide adenine dinucleotide + 23ddhb c 2,3-Dihydro-2,3-dihydroxybenzoate <-> h c H+ + nadh c Nicotinamide adenine dinucleotide - reduced + 23dhb c 2,3-Dihydroxybenzoate  (cytosol)
   Genes: WP_011227008 or WP_014621930

388. pi c+nicrns c⇌h c+ncam c+r1p c
   pi c Phosphate + nicrns c Nicotinate D-ribonucleoside <-> ncam c Nicotinamide + h c H+ + r1p c Alpha-D-Ribose 1-phosphate  (cytosol)
   Genes: WP_002953535

389. dadp c+h c+pep c→datp c+pyr c, EC 2.7.1.40
   h c H+ + dadp c DADP C10H12N5O9P2 + pep c Phosphoenolpyruvate -> datp c DATP C10H12N5O12P3 + pyr c Pyruvate  (cytosol)
   Genes: WP_014621681

390. atp c+dadp c⇌adp c+datp c, EC 2.7.4.6
   dadp c DADP C10H12N5O9P2 + atp c ATP C10H12N5O13P3 <-> adp c ADP C10H12N5O10P2 + datp c DATP C10H12N5O12P3  (cytosol)
   Genes: WP_014621351

391. accoa c+h c+malACP c→actACP c+co2 c+coa c, EC 2.3.1.180
   accoa c Acetyl-CoA + h c H+ + malACP c Malonyl-[acyl-carrier protein] -> actACP c Acetoacetyl-ACP + co2 c CO2 CO2 + coa c Coenzyme A  (cytosol)
   Genes: WP_011681314

392. coa c+nad c+mevR c→4.0h c+nadh c+hmgcoa c
   mevR c (R)-mevalonate + nad c Nicotinamide adenine dinucleotide + coa c Coenzyme A -> 4 h c H+ + nadh c Nicotinamide adenine dinucleotide - reduced + hmgcoa c Hydroxymethylglutaryl CoA C27H39N7O20P3S  (cytosol)

393. nad c+sbt6p c⇌f6p c+h c+nadh c, EC 1.1.1.140
   nad c Nicotinamide adenine dinucleotide + sbt6p c D-Sorbitol 6-phosphate <-> h c H+ + nadh c Nicotinamide adenine dinucleotide - reduced + f6p c D-Fructose 6-phosphate  (cytosol)
   Genes: WP_014621930

394. f6p c+gln L c→gam6p c+glu L c, EC 2.6.1.16
   f6p c D-Fructose 6-phosphate + gln L c L-Glutamine -> gam6p c D-Glucosamine 6-phosphate + glu L c L-Glutamate  (cytosol)
   Genes: WP_011226616

395. gam1p c⇌gam6p c, EC 5.4.2.10
   gam1p c D-Glucosamine 1-phosphate <-> gam6p c D-Glucosamine 6-phosphate  (cytosol)
   Genes: WP_014621124

396. gam6p c+h2o c→f6p c+nh4 c, EC 3.5.99.6
   gam6p c D-Glucosamine 6-phosphate + h2o c H2O H2O -> f6p c D-Fructose 6-phosphate + nh4 c Ammonium  (cytosol)
   Genes: WP_014621445

397. atp c+f6p c→adp c+fdp c+h c, EC 2.7.1.11
   atp c ATP C10H12N5O13P3 + f6p c D-Fructose 6-phosphate -> adp c ADP C10H12N5O10P2 + h c H+ + fdp c D-Fructose 1,6-bisphosphate  (cytosol)
   Genes: WP_002953561

398. fdp c⇌dhap c+g3p c, EC 4.1.2.13
   fdp c D-Fructose 1,6-bisphosphate <-> g3p c Glyceraldehyde 3-phosphate + dhap c Dihydroxyacetone phosphate  (cytosol)
   Genes: WP_002952222

399. dhap c⇌g3p c, EC 5.3.1.1
   dhap c Dihydroxyacetone phosphate <-> g3p c Glyceraldehyde 3-phosphate  (cytosol)
   Genes: WP_011680952

400. r5p c+xu5p D c⇌g3p c+s7p c, EC 2.2.1.1
   r5p c Alpha-D-Ribose 5-phosphate + xu5p D c D-Xylulose 5-phosphate <-> g3p c Glyceraldehyde 3-phosphate + s7p c Sedoheptulose 7-phosphate  (cytosol)
   Genes: WP_014608000

401. e4p c+xu5p D c⇌f6p c+g3p c, EC 2.2.1.1
   xu5p D c D-Xylulose 5-phosphate + e4p c D-Erythrose 4-phosphate <-> g3p c Glyceraldehyde 3-phosphate + f6p c D-Fructose 6-phosphate  (cytosol)
   Genes: WP_014608000

402. f6p c+utp c→fdp c+h c+udp c
   utp c UTP C9H11N2O15P3 + f6p c D-Fructose 6-phosphate -> h c H+ + fdp c D-Fructose 1,6-bisphosphate + udp c UDP C9H11N2O12P2  (cytosol)
   Genes: WP_002953561

403. h c+mqn8 c+nadh c→mql8 c+nad c
   h c H+ + nadh c Nicotinamide adenine dinucleotide - reduced + mqn8 c Menaquinone 8 -> mql8 c Menaquinol 8 + nad c Nicotinamide adenine dinucleotide  (cytosol)

404. fum c+mql8 c→mqn8 c+succ c
   mql8 c Menaquinol 8 + fum c Fumarate -> mqn8 c Menaquinone 8 + succ c Succinate  (cytosol)

405. lac L c+mqn8 c→mql8 c+pyr c, EC 1.1.2.3
   mqn8 c Menaquinone 8 + lac L c L-Lactate -> mql8 c Menaquinol 8 + pyr c Pyruvate  (cytosol)

406. gcald c+h2o c+nad c→glyclt c+2.0h c+nadh c, EC 1.2.1.21
   gcald c Glycolaldehyde + nad c Nicotinamide adenine dinucleotide + h2o c H2O H2O -> 2 h c H+ + nadh c Nicotinamide adenine dinucleotide - reduced + glyclt c Glycolate C2H3O3  (cytosol)
   Genes: WP_014622019

407. adp c+h c+pep c→atp c+pyr c, EC 2.7.1.40
   adp c ADP C10H12N5O10P2 + h c H+ + pep c Phosphoenolpyruvate -> pyr c Pyruvate + atp c ATP C10H12N5O13P3  (cytosol)
   Genes: WP_014621681

408. h c+nadph c+so3 c→h2o c+h2s c+nadp c
   h c H+ + nadph c Nicotinamide adenine dinucleotide phosphate - reduced + so3 c Sulfite -> nadp c Nicotinamide adenine dinucleotide phosphate + h2s c Hydrogen sulfide + h2o c H2O H2O  (cytosol)

409. acser c+h2s c→ac c+cys L c+h c, EC 2.5.1.65, 2.5.1.47
   acser c O-Acetyl-L-serine + h2s c Hydrogen sulfide -> ac c Acetate + h c H+ + cys L c L-Cysteine  (cytosol)
   Genes: WP_014608766 or WP_109183533

410. cys L c+suchms c→cyst L c+h c+succ c, EC 2.5.1.48
   suchms c O-Succinyl-L-homoserine + cys L c L-Cysteine -> h c H+ + cyst L c L-Cystathionine + succ c Succinate  (cytosol)
   Genes: WP_014621162 or WP_014622059 or WP_014622034

411. cyst L c+h2o c→hcys L c+nh4 c+pyr c, EC 4.4.1.8
   cyst L c L-Cystathionine + h2o c H2O H2O -> hcys L c L-Homocysteine + pyr c Pyruvate + nh4 c Ammonium  (cytosol)
   Genes: WP_166486011 or WP_014621339 or WP_080998444 or WP_002953361

412. h c+2h3k5m c→dxyl5p c+ch4s c
   h c H+ + 2h3k5m c 2 hydroxy 3 keto 5 methylthiopentenyl 1 phosphate C6H8O6PS -> dxyl5p c 1-deoxy-D-xylulose 5-phosphate + ch4s c Methanethiol CH4S  (cytosol)

413. selencysthne c⇌h c+a2m2prpnte c+selenlhcys c
   selencysthne c L-selenocystathionine <-> h c H+ + a2m2prpnte c 2-aminoprop-2-enoate + selenlhcys c Seleno-L-homocysteine  (cytosol)
   Genes: WP_166486011 or WP_080998444 or WP_002953361

414. h c+nadph c+trdox c→nadp c+trdrd c, EC 1.6.4.5, 1.8.1.9
   h c H+ + nadph c Nicotinamide adenine dinucleotide phosphate - reduced + trdox c Oxidized thioredoxin -> nadp c Nicotinamide adenine dinucleotide phosphate + trdrd c Reduced thioredoxin  (cytosol)
   Genes: WP_011680837 or WP_014621662

415. trdrd c+elecacceptoxi c→2.0h c+trdox c+elecacceptred c
   trdrd c Reduced thioredoxin + elecacceptoxi_c_Oxidized electron acceptor -> 2 h c H+ + trdox c Oxidized thioredoxin + elecacceptred_c_Reduced electron acceptor  (cytosol)

416. cdp c+h c+pep c→ctp c+pyr c, EC 2.7.1.40
   h c H+ + cdp c CDP C9H12N3O11P2 + pep c Phosphoenolpyruvate -> ctp c CTP C9H12N3O14P3 + pyr c Pyruvate  (cytosol)
   Genes: WP_014621681

417. ctp c+tag6p D c→cdp c+h c+tagdp D c
   ctp c CTP C9H12N3O14P3 + tag6p D c D-Tagatose 6-phosphate -> h c H+ + cdp c CDP C9H12N3O11P2 + tagdp D c D-Tagatose 1,6-biphosphate  (cytosol)
   Genes: WP_002953561

418. atp c+cdp c⇌adp c+ctp c, EC 2.7.4.6
   cdp c CDP C9H12N3O11P2 + atp c ATP C10H12N5O13P3 <-> adp c ADP C10H12N5O10P2 + ctp c CTP C9H12N3O14P3  (cytosol)
   Genes: WP_014621351

419. ctp c+fmnh2 c→dctp c+fmn c+h2o c
   fmnh2 c Reduced FMN + ctp c CTP C9H12N3O14P3 -> fmn c FMN C17H19N4O9P + dctp c DCTP C9H12N3O13P3 + h2o c H2O H2O  (cytosol)
   Genes: WP_002951382

420. 4ppan c+ctp c+cys L c→4ppcys c+cmp c+h c+ppi c, EC 6.3.2.5
   4ppan c D-4'-Phosphopantothenate + ctp c CTP C9H12N3O14P3 + cys L c L-Cysteine -> h c H+ + cmp c CMP C9H12N3O8P + ppi c Diphosphate + 4ppcys c N-((R)-4-Phosphopantothenoyl)-L-cysteine  (cytosol)

421. h c+nadh c+o3hacp c→nad c+h3hacp c
   h c H+ + nadh c Nicotinamide adenine dinucleotide - reduced + o3hacp c 3-oxo-hexanoyl-[acp] -> h3hacp c (3R)-3-hydroxyhexanoyl-[acp] + nad c Nicotinamide adenine dinucleotide  (cytosol)

422. h2o c+nad c+dah35 c→nadh c+nh4 c+a53oh c
   nad c Nicotinamide adenine dinucleotide + dah35 c (3S,5S)-3,5-diaminohexanoate + h2o c H2O H2O -> nadh c Nicotinamide adenine dinucleotide - reduced + a53oh c (S)-5-amino-3-oxohexanoate + nh4 c Ammonium  (cytosol)

423. nadh c+diact c→nad c+actn R c
   diact_c_Diacetyl C4H6O2 + nadh c Nicotinamide adenine dinucleotide - reduced -> actn R c R Acetoin C4H8O2 + nad c Nicotinamide adenine dinucleotide  (cytosol)
   Genes: WP_011227008 or WP_014621930

424. h2o c+nad c→adprib c+h c+ncam c, EC 3.2.2.6, 3.2.2.5
   nad c Nicotinamide adenine dinucleotide + h2o c H2O H2O -> ncam c Nicotinamide + h c H+ + adprib c ADPribose C15H21N5O14P2  (cytosol)

425. adprib c+h2o c→amp c+2.0h c+r5p c, EC 3.6.1.13
   adprib c ADPribose C15H21N5O14P2 + h2o c H2O H2O -> amp c AMP C10H12N5O7P + r5p c Alpha-D-Ribose 5-phosphate + 2 h c H+  (cytosol)
   Genes: WP_002945950

426. adp c+h c+isobutp c→atp c+isobuta c
   isobutp c Isobutanoylphosphate + adp c ADP C10H12N5O10P2 + h c H+ -> isobuta c Isobutyric acid + atp c ATP C10H12N5O13P3  (cytosol)

427. 2.0h c+nadh c+1p3h5c c→nad c+4hpro LT c, EC 1.5.1.2, 1.5.1.12
   2 h c H+ + nadh c Nicotinamide adenine dinucleotide - reduced + 1p3h5c c L 1 Pyrroline 3 hydroxy 5 carboxylate C5H6NO3 -> 4hpro LT c Trans 4 Hydroxy L proline C5H9NO3 + nad c Nicotinamide adenine dinucleotide  (cytosol)
   Genes: WP_011681731